Glutathione metabolism in Leuconostoc carnosum JB16
Subsystem of KBase model GCF_000300135.1, a genome-scale metabolic model of Leuconostoc carnosum JB16. It holds 4 reactions and 4 genes.
The model file names no subsystems; reactions are grouped by the subsystem or pathway that their identifiers have in BiGG, VMH, KEGG or MetaCyc, so a group may be only a fragment of its pathway.

- H2O + Cys-Gly ⇌ Glycine + L-Cysteine in the cytosol. L-cysteinylglycine dipeptidase (EC 3.4.11.1, 3.4.11.2, 3.4.11.23), encoded by C270_RS03155 or C270_RS03565.
- ATP + L-Glutamate + L-Cysteine → ADP + Phosphate + H+ + gamma-Glutamylcysteine in the cytosol. L-Glutamate:L-cysteine gamma-ligase (ADP-forming) (EC 6.3.2.2), encoded by C270_RS07955.
- L-Glutamate + Cys-Gly → H2O + GSH in the cytosol. glutathione gamma-glutamylaminopeptidase (EC 2.3.2.2, 3.4.19.13), no gene assigned.
- H2O2 + 2 GSH → 2 H2O + Oxidized glutathione in the cytosol. Glutathione:hydrogen-peroxide oxidoreductase (EC 1.11.1.9), encoded by C270_RS04035.